lauryl-hydroxychlorobactene glucoside biosynthesis in Roseicyclus elongatus
Subsystem of Roseibacterium-elongatum (paromita98/RECONSTRUCTION-OF-GENOME-SCALE-METABOLIC-MODEL), a genome-scale metabolic model of Roseicyclus elongatus. It holds 8 reactions and 1 gene.

1. lycopene hydro-lyase (1-hydroxy-1,2-dihydrolycopene-forming), EC 4.2.1.131
   H2O + gamma-Carotene => 1'-Hydroxy-gamma-carotene  (cytosol)
   Genes: NZ_CP004372_1_1062845_1062018
   KEGG R07516; MetaNetX MNXR111137

2. lycopene hydro-lyase (1-hydroxy-1,2-dihydrolycopene-forming), EC 4.2.1.131
   H2O + Lycopene => Rhodopin  (cytosol)
   Genes: NZ_CP004372_1_1062845_1062018
   KEGG R07519; MetaNetX MNXR111140

3. lycopene hydro-lyase (1-hydroxy-1,2-dihydrolycopene-forming), EC 4.2.1.131
   H2O + Anhydrorhodovibrin <=> Rhodovibrin  (cytosol)
   Genes: NZ_CP004372_1_1062845_1062018
   KEGG R07522; MetaNetX MNXR111143

4. lycopene hydro-lyase (1-hydroxy-1,2-dihydrolycopene-forming), EC 4.2.1.131
   H2O + 3,4-Dihydroanhydrorhodovibrin <=> 3',4'-Dihydrorhodovibrin  (cytosol)
   Genes: NZ_CP004372_1_1062845_1062018
   KEGG R07528; MetaNetX MNXR111149

5. lycopene hydro-lyase (1-hydroxy-1,2-dihydrolycopene-forming), EC 4.2.1.131
   H2O + Neurosporene => Chloroxanthin  (cytosol)
   Genes: NZ_CP004372_1_1062845_1062018
   KEGG R07532; MetaNetX MNXR111153

6. lycopene hydro-lyase (1-hydroxy-1,2-dihydrolycopene-forming), EC 4.2.1.131
   H2O + Spheroidene <=> Hydroxyspheroidene  (cytosol)
   Genes: NZ_CP004372_1_1062845_1062018
   KEGG R07536; MetaNetX MNXR111157

7. lycopene hydro-lyase (1-hydroxy-1,2-dihydrolycopene-forming), EC 4.2.1.131
   H2O + Spheroidenone <=> Hydroxyspheroidenone  (cytosol)
   Genes: NZ_CP004372_1_1062845_1062018
   KEGG R07539; MetaNetX MNXR111160

8. lycopene hydro-lyase (1-hydroxy-1,2-dihydrolycopene-forming), EC 4.2.1.131
   H2O + Chlorobactene => Hydroxychlorobactene  (cytosol)
   Genes: NZ_CP004372_1_1062845_1062018
   KEGG R07543; MetaNetX MNXR111164